bin_009 (David-Lee86/min-com-choc): thiazole component of thiamine diphosphate biosynthesis II
Organism: an organism or community that the file does not name
7 reactions and 3 genes.

1. glycine oxidase
   glycine + dioxygen → 2-iminoacetate + hydrogen peroxide + H+  (cytosol)

2. thiazole synthase
   1-deoxy-D-xylulose 5-phosphate + 2-iminoacetate + a thiocarboxylated-[ThiS sulfur-carrier protein] → 2-[(2R,5Z)-2-carboxy-4-methylthiazol-5(2H)-ylidene]ethyl phosphate + 2 H2O + a [ThiS sulfur-carrier protein]  (cytosol)
   Genes: bin_009_contig12_77376_78152_-

3. 2-(2-carboxy-4-methylthiazol-5-yl)ethyl phosphate isomerase
   2-[(2R,5Z)-2-carboxy-4-methylthiazol-5(2H)-ylidene]ethyl phosphate → 2-(2-carboxy-4-methylthiazol-5-yl)ethyl phosphate  (cytosol)

4. ATP:[ThiS] adenylyltransferase
   a [ThiS sulfur-carrier protein] + ATP + H+ → a carboxy-adenylated-[ThiS sulfur-carrier protein] + diphosphate  (cytosol)

5. RXN-12621
   an [L-cysteine desulfurase]-S-sulfanyl-L-cysteine + a carboxy-adenylated-[ThiS sulfur-carrier protein] + a reduced two electron carrier → a thiocarboxylated-[ThiS sulfur-carrier protein] + an [L-cysteine desulfurase]-L-cysteine + AMP + an oxidized electron carrier + 2 H+  (cytosol)

6. IscS
   L-cysteine + an [L-cysteine desulfurase]-L-cysteine → L-alanine + an [L-cysteine desulfurase]-S-sulfanyl-L-cysteine  (cytosol)

7. 1-Deoxy-D-xylulose-5-phosphate pyruvate-lyase (carboxylating)
   H+ + pyruvate + D-glyceraldehyde 3-phosphate → 1-deoxy-D-xylulose 5-phosphate + CO2  (cytosol)
   Genes: (bin_009_contig3_103188_105125_+) or (bin_009_contig11_29731_31731_+)